Propanoate metabolism in an organism or community that the file does not name
Subsystem of bin21.fa_assembly.RAST.mdl (vicru93/Community-scale-metabolic-modelling-in-AD), a genome-scale metabolic model of an organism or community that the file does not name. It holds 5 reactions and 8 genes.
The model file names no subsystems; reactions are grouped by the subsystem or pathway that their identifiers have in BiGG, VMH, KEGG or MetaCyc, so a group may be only a fragment of its pathway.

1. Propionyladenylate:CoA propionyltransferase, EC 6.2.1.1, 6.2.1.17
   CoA + Propionyladenylate -> AMP + H+ + Propionyl-CoA  (cytosol)
   Genes: bin21.fa_assembly.RAST.CDS.1691_mRNA and bin21.fa_assembly.RAST.CDS.1691

2. propanoyl-CoA:phosphate propanoyltransferase, EC 2.3.1.222, 2.3.1.8, 2.3.1.-
   Phosphate + Propionyl-CoA <-> CoA + Propionyl phosphate  (cytosol)
   Genes: bin21.fa_assembly.RAST.CDS.777

3. (2S,3R)-3-Hydroxybutane-1,2,3-tricarboxylate hydro-lyase, EC 4.2.1.99
   Methylisocitrate <-> H2O + cis-2-Methylaconitate  (cytosol)
   Genes: bin21.fa_assembly.RAST.CDS.821

4. Propane-1,3-diol:NAD+ 1-oxidoreductase, EC 1.1.1.1, 1.1.1.202
   NADH + H+ + Propanal <-> NAD + Optal  (cytosol)
   Genes: bin21.fa_assembly.RAST.CDS.2145 and bin21.fa_assembly.RAST.CDS.2145_mRNA

5. 2-oxobutanoate:ferredoxin 2-oxidoreductase (CoA-propanoylating), EC 1.2.7.1, 1.2.7.2
   CoA + 2-Oxobutyrate + 2 Oxidizedferredoxin -> CO2 + H+ + Propionyl-CoA + 2 Reducedferredoxin  (cytosol)
   Genes: bin21.fa_assembly.RAST.CDS.1713_mRNA and bin21.fa_assembly.RAST.CDS.1713